# beta-Alanine metabolism - Paenarthrobacter sp. R1
KEGG pathway phrz00410
Organism: Paenarthrobacter sp. R1 (Prokaryotes > Bacteria > Actinomycetota > Paenarthrobacter)
Genes are placed on KEGG's reference pathway by orthology. The organism may not use every step.
Only part of this genome's gene assignments is listed here.
Class: Metabolism > Metabolism of other amino acids

## Reactions
  Propanoyl-CoA <=> Propenoyl-CoA. Propanoyl-CoA + Oxygen <=> Propenoyl-CoA + Hydrogen peroxide (R12356, EC 1.3.3.6). Catalysed by acyl-CoA oxidase: QN084_22105.
  Propenoyl-CoA <=> 3-Hydroxypropionyl-CoA. 3-Hydroxypropionyl-CoA <=> Propenoyl-CoA + H2O (R03045, EC 4.2.1.17). Catalysed by enoyl-CoA hydratase: QN084_14070.
  3-Oxopropanoate => Acetyl-CoA. 3-Oxopropanoate + CoA + NAD+ <=> Acetyl-CoA + CO2 + NADH + H+ (R00705, EC 1.2.1.18, 1.2.1.27). Catalysed by malonate-semialdehyde dehydrogenase (acetylating) / methylmalonate-semialdehyde dehydrogenase: QN084_14055, QN084_16805.
  3-Oxopropanoate => Acetyl-CoA. 3-Oxopropanoate + CoA + NADP+ <=> Acetyl-CoA + CO2 + NADPH + H+ (R00706, EC 1.2.1.18). Catalysed by malonate-semialdehyde dehydrogenase (acetylating) / methylmalonate-semialdehyde dehydrogenase: QN084_14055, QN084_16805.
  3-Oxopropanoate <=> beta-Alanine. L-Alanine + 3-Oxopropanoate <=> Pyruvate + beta-Alanine (R00907, EC 2.6.1.18). Catalysed by beta-alanine--pyruvate transaminase: QN084_07195.
  beta-Alanine <=> 3-Oxopropanoate. beta-Alanine + 2-Oxoglutarate <=> 3-Oxopropanoate + L-Glutamate (R00908, EC 2.6.1.19). Catalysed by 4-aminobutyrate aminotransferase / (S)-3-amino-2-methylpropionate transaminase / 5-aminovalerate transaminase: gabT (QN084_05170).
  beta-Alanine => Pantothenate. ATP + (R)-Pantoate + beta-Alanine <=> AMP + Diphosphate + Pantothenate (R02473, EC 6.3.2.1). Catalysed by pantoate--beta-alanine ligase: panC (QN084_11425).
  L-Aspartate => beta-Alanine. L-Aspartate <=> beta-Alanine + CO2 (R00489, EC 4.1.1.11). Catalysed by aspartate 1-decarboxylase: QN084_08325.
  5,6-Dihydrouracil <=> 3-Ureidopropionate. 5,6-Dihydrouracil + H2O <=> 3-Ureidopropionate (R02269, EC 3.5.2.2). Catalysed by dihydropyrimidinase: QN084_09560.
  3-Ureidopropionate <=> beta-Alanine. 3-Ureidopropionate + H2O <=> beta-Alanine + CO2 + Ammonia (R00905, EC 3.5.1.6). Catalysed by beta-ureidopropionase / N-carbamoyl-L-amino-acid hydrolase: QN084_14925.
